AGORA2 Enterococcus faecalis UAA1489: Inositol phosphate metabolism
Organism: Enterococcus faecalis UAA1489
3 reactions and 1 gene.

1. Myo-Inositol 1-Phosphatase (MI1PP), EC 3.1.3.25
   H2O + 1D-myo-inositol 1-phosphate(2-) -> myo-inositol + phosphate  (cytosol)
   Genes: UA9_RS16075

2. Myo-Inositol 3-Phosphatase (MI3PP), EC 3.1.3.25
   H2O + 1D-myo-inositol 3-phosphate(2-) -> myo-inositol + phosphate  (cytosol)
   Genes: UA9_RS16075

3. Myo-Inositol 4-Phosphatase (MI4PP), EC 3.1.3.25
   H2O + 1D-myo-inositol 4-phosphate(2-) -> myo-inositol + phosphate  (cytosol)
   Genes: UA9_RS16075